MEint10152Balanced (celawson87/reverseEcology): Ribonucleotide reduction
Organism: an organism or community that the file does not name
4 reactions and 3 genes.

- ADP + trdrd => H2O + trdox + dADP in the cytoplasm. Ribonucleotide reductase: ADP (EC 1.17.4.1), encoded by kb|g.236126.CDS.1517 and kb|g.236126.CDS.1516 and kb|g.236126.CDS.1536.
- H2O + trdox + dCDP => trdrd + CDP in the cytoplasm. 2'-Deoxycytidine diphosphate:oxidized-thioredoxin 2'-oxidoreductase (EC 1.17.4.1), encoded by kb|g.236126.CDS.1517 and kb|g.236126.CDS.1516 and kb|g.236126.CDS.1536.
- trdrd + GDP => H2O + trdox + dGDP in the cytoplasm. Ribonucleotide reductase: GDP (EC 1.17.4.1), encoded by kb|g.236126.CDS.1517 and kb|g.236126.CDS.1516 and kb|g.236126.CDS.1536.
- H2O + trdox + dUDP => trdrd + UDP in the cytoplasm. 2'-Deoxyuridine 5'-diphosphate:oxidized-thioredoxin (EC 1.17.4.1), encoded by kb|g.236126.CDS.1517 and kb|g.236126.CDS.1516 and kb|g.236126.CDS.1536.